658665.0 (lanl/friendlyNets): Fatty acid biosynthesis
Organism: Dorea sp. D27
24 reactions and 13 genes.
The model file names no subsystems; reactions are grouped by the subsystem or pathway that their identifiers have in BiGG, VMH, KEGG or MetaCyc, so a group may be only a fragment of its pathway.

1. (3R)-3-Hydroxybutanoyl-[acyl-carrier-protein] hydro-lyase, EC 2.3.1.85, 2.3.1.86, 4.2.1.58
   (R)-3-Hydroxyoctanoyl-[acyl-carrier protein] ⇌ (2E)-Octenoyl-[acp] + H2O  (cytosol)
   Genes: WP_049728988.1

2. (3R)-3-Hydroxybutanoyl-[acyl-carrier-protein] hydro-lyase, EC 4.2.1.58
   (R)-3-Hydroxybutanoyl-[acyl-carrier protein] ⇌ But-2-enoyl-[acyl-carrier protein] + H2O  (cytosol)
   Genes: WP_049728988.1

3. (3R)-3-Hydroxypalmitoyl-[acyl-carrier-protein] hydro-lyase, EC 2.3.1.85, 2.3.1.86, 4.2.1.59
   HMA ⇌ (2E)-Tetradecenoyl-[acp] + H2O  (cytosol)
   Genes: WP_049728988.1

4. (3R)-3-Hydroxypalmitoyl-[acyl-carrier-protein]:NADP+ oxidoreductase, EC 1.1.1.100, 2.3.1.85, 2.3.1.86
   R-3-hydroxypalmitoyl-acyl-carrierprotein- + NADP ⇌ 3-oxohexadecanoyl-acp + NADPH  (cytosol)
   Genes: WP_049730087.1 or WP_049728985.1

5. (3R)-3-Hydroxydodecanoyl-[acyl-carrier-protein]:NADP+ oxidoreductase, EC 1.1.1.100, 2.3.1.85, 2.3.1.86
   D-3-Hydroxydodecanoyl-[acp] + NADP ⇌ NADPH + 3-oxododecanoyl-acp  (cytosol)
   Genes: WP_049730087.1 or WP_049728985.1

6. (3R)-3-Hydroxydecanoyl-[acyl-carrier-protein]:NADP+ oxidoreductase, EC 1.1.1.100, 2.3.1.85, 2.3.1.86
   (R)-3-Hydroxydecanoyl-[acyl-carrier protein] + NADP ⇌ 3-oxodecanoyl-acp + NADPH + H+  (cytosol)
   Genes: WP_049730087.1 or WP_049728985.1

7. (3R)-3-Hydroxyhexanoyl-[acyl-carrier-protein]:NADP+ oxidoreductase, EC 1.1.1.100, 2.3.1.85, 2.3.1.86
   D-3-Hydroxyhexanoyl-[acp] + NADP ⇌ NADPH + 3-Oxohexanoyl-[acp]  (cytosol)
   Genes: WP_049730087.1 or WP_049728985.1

8. (3R)-3-Hydroxybutanoyl-[acyl-carrier-protein] hydro-lyase, EC 2.3.1.85, 2.3.1.86, 4.2.1.58
   D-3-Hydroxyhexanoyl-[acp] ⇌ (2E)-Hexenoyl-[acp] + H2O  (cytosol)
   Genes: WP_049728988.1

9. (3R)-3-Hydroxybutanoyl-[acyl-carrier protein]:NADP+ oxidoreductase, EC 1.1.1.100, 2.3.1.85, 2.3.1.86
   NADP + (R)-3-Hydroxybutanoyl-[acyl-carrier protein] ⇌ NADPH + Acetoacetyl-ACP  (cytosol)
   Genes: WP_049730087.1 or WP_049728985.1

10. Palmitate:CoA ligase (AMP-forming), EC 6.2.1.3
   ATP + CoA + Palmitate → Palmitoyl-CoA + PPi + AMP + H+  (cytosol)
   Genes: WP_242847426.1 or WP_049728229.1

11. (3R)-3-Hydroxytetradecanoyl-[acyl-carrier-protein]:NADP+ oxidoreductase, EC 1.1.1.100, 2.3.1.85, 2.3.1.86
   NADP + HMA ⇌ NADPH + 3-oxotetradecanoyl-acp  (cytosol)
   Genes: WP_049730087.1 or WP_049728985.1

12. (3R)-3-Hydroxybutanoyl-[acyl-carrier-protein] hydro-lyase, EC 2.3.1.85, 2.3.1.86, 4.2.1.58
   D-3-Hydroxydodecanoyl-[acp] ⇌ (2E)-Dodecenoyl-[acp] + H2O  (cytosol)
   Genes: WP_049728988.1

13. Acetyl-CoA:carbon-dioxide ligase (ADP-forming), EC 6.4.1.2
   ATP + Acetyl-CoA + H2CO3 → ADP + Phosphate + H+ + Malonyl-CoA  (cytosol)
   Genes: WP_049727895.1 or WP_049727895.1 or WP_049728990.1 or WP_049727896.1

14. Malonyl-CoA:[acyl-carrier-protein] S-malonyltransferase, EC 2.3.1.39, 2.3.1.85, 2.3.1.86
   H+ + Malonyl-CoA + ACP ⇌ CoA + Malonyl-acyl-carrierprotein-  (cytosol)
   Genes: WP_049728982.1 or WP_006444189.1 or WP_049728984.1

15. butyryl-[acyl-carrier protein]:malonyl-[acyl-carrier-protein] C-acyltransferase (decarboxylating), EC 2.3.1.179, 2.3.1.180, 2.3.1.41
   Butyryl-ACP + Malonyl-acyl-carrierprotein- → 3-Oxohexanoyl-[acp] + CO2 + ACP  (cytosol)
   Genes: WP_049728986.1

16. acetyl-CoA:[acyl-carrier-protein] S-acetyltransferase, EC 2.3.1.179, 2.3.1.180, 2.3.1.38
   Acetyl-CoA + ACP ⇌ CoA + Acetyl-ACP  (cytosol)
   Genes: WP_049728982.1 or WP_006444189.1

17. Acyl-[acyl-carrier-protein]:malonyl-[acyl-carrier-protein] C-acyltransferase (decarboxylating), EC 2.3.1.179, 2.3.1.180, 2.3.1.41
   Acetyl-ACP + Malonyl-acyl-carrierprotein- → CO2 + Acetoacetyl-ACP + ACP  (cytosol)
   Genes: WP_049728986.1

18. hexanoyl-[acyl-carrier protein]:malonyl-[acyl-carrier-protein] C-acyltransferase (decarboxylating), EC 2.3.1.179, 2.3.1.180, 2.3.1.41
   Hexanoyl-ACP + H+ + Malonyl-acyl-carrierprotein- → 3-oxooctanoyl-acp + CO2 + ACP  (cytosol)
   Genes: WP_049728986.1

19. (3R)-3-Hydroxyoctanoyl-[acyl-carrier-protein]:NADP+ oxidoreductase, EC 1.1.1.100, 2.3.1.85, 2.3.1.86
   NADP + (R)-3-Hydroxyoctanoyl-[acyl-carrier protein] ⇌ NADPH + H+ + 3-oxooctanoyl-acp  (cytosol)
   Genes: WP_049730087.1 or WP_049728985.1

20. FabH, EC 2.3.1.180
   Acetyl-CoA + Malonyl-acyl-carrierprotein- → Acetoacetyl-ACP + CoA + CO2  (cytosol)
   Genes: WP_049728981.1

21. Decanoyl-[acyl-carrier protein]:malonyl-[acyl-carrier-protein] C-acyltransferase (decarboxylating), EC 2.3.1.179, 2.3.1.180, 2.3.1.41
   Decanoyl-ACP + Malonyl-acyl-carrierprotein- → 3-oxododecanoyl-acp + CO2 + ACP  (cytosol)
   Genes: WP_049728986.1

22. dodecanoyl-[acyl-carrier-protein]:malonyl-[acyl-carrier-protein] C-acyltransferase (decarboxylating), EC 2.3.1.179, 2.3.1.180, 2.3.1.41
   Dodecanoyl-ACP + Malonyl-acyl-carrierprotein- → 3-oxotetradecanoyl-acp + CO2 + ACP  (cytosol)
   Genes: WP_049728986.1

23. Tetradecanoyl-[acyl-carrier protein]:malonyl-[acyl-carrier-protein] C-acyltransferase (decarboxylating), EC 2.3.1.179, 2.3.1.180, 2.3.1.41
   Myristoyl-ACP + Malonyl-acyl-carrierprotein- → CO2 + 3-oxohexadecanoyl-acp + ACP  (cytosol)
   Genes: WP_049728986.1

24. Octanoyl-[acyl-carrier protein]:malonyl-[acyl-carrier-protein] C-acyltransferase (decarboxylating), EC 2.3.1.179, 2.3.1.180, 2.3.1.41
   Octanoyl-ACP + Malonyl-acyl-carrierprotein- → CO2 + 3-oxodecanoyl-acp + ACP  (cytosol)
   Genes: WP_049728986.1